A KEGG organism pathway
Organism: Enterobacter sichuanensis (Prokaryotes > Bacteria > Enterobacteria > Enterobacter)
Derived from the reference map by orthology, which does not show that the pathway is active here.

## Reaction sequence 1
1. Pyruvate => (S)-2-Acetolactate. (S)-2-Acetolactate + CO2 <=> 2 Pyruvate (R00226, EC 2.2.1.6). Catalysed by acetolactate synthase I/II/III large subunit: C1N69_00160, C1N69_03480, alsS (C1N69_05710), C1N69_22300; acetolactate synthase I/III small subunit: C1N69_00165, C1N69_03485; acetolactate synthase II small subunit: C1N69_22295.
2. (S)-2-Acetolactate <=> 3-Hydroxy-3-methyl-2-oxobutanoic acid (R05071, EC 1.1.1.86). Catalysed by ketol-acid reductoisomerase: C1N69_22270.
3. 3-Hydroxy-3-methyl-2-oxobutanoic acid => (R)-2,3-Dihydroxy-3-methylbutanoate. (R)-2,3-Dihydroxy-3-methylbutanoate + NADP+ <=> 3-Hydroxy-3-methyl-2-oxobutanoic acid + NADPH + H+ (R04440, EC 1.1.1.86). Catalysed by ketol-acid reductoisomerase: C1N69_22270.
- Alternative to steps 2-3: (S)-2-Acetolactate => (R)-2,3-Dihydroxy-3-methylbutanoate. (R)-2,3-Dihydroxy-3-methylbutanoate + NADP+ <=> (S)-2-Acetolactate + NADPH + H+ (R04439, EC 1.1.1.86). Catalysed by ketol-acid reductoisomerase: C1N69_22270.
4. (R)-2,3-Dihydroxy-3-methylbutanoate => 3-Methyl-2-oxobutanoic acid. (R)-2,3-Dihydroxy-3-methylbutanoate <=> 3-Methyl-2-oxobutanoic acid + H2O (R04441, EC 4.2.1.9). Catalysed by dihydroxy-acid dehydratase: C1N69_22285.
5. 3-Methyl-2-oxobutanoic acid <=> L-Valine. L-Valine + 2-Oxoglutarate <=> 3-Methyl-2-oxobutanoic acid + L-Glutamate (R01214, EC 2.6.1.42). Catalysed by branched-chain amino acid aminotransferase: C1N69_22290.
6. New starting compound: 2-Oxobutanoate => (S)-2-Aceto-2-hydroxybutanoate. Pyruvate + 2-Oxobutanoate <=> (S)-2-Aceto-2-hydroxybutanoate + CO2 (R08648, EC 2.2.1.6). Catalysed by acetolactate synthase I/II/III large subunit: C1N69_00160, C1N69_03480, alsS, C1N69_22300; acetolactate synthase I/III small subunit: C1N69_00165, C1N69_03485; acetolactate synthase II small subunit: C1N69_22295.
7. (S)-2-Aceto-2-hydroxybutanoate <=> (R)-3-Hydroxy-3-methyl-2-oxopentanoate (R05069, EC 1.1.1.86). Catalysed by ketol-acid reductoisomerase: C1N69_22270.
8. (R)-3-Hydroxy-3-methyl-2-oxopentanoate => (R)-2,3-Dihydroxy-3-methylpentanoate. (R)-2,3-Dihydroxy-3-methylpentanoate + NADP+ <=> (R)-3-Hydroxy-3-methyl-2-oxopentanoate + NADPH + H+ (R05068, EC 1.1.1.86). Catalysed by ketol-acid reductoisomerase: C1N69_22270.
9. (R)-2,3-Dihydroxy-3-methylpentanoate => (S)-3-Methyl-2-oxopentanoic acid. (R)-2,3-Dihydroxy-3-methylpentanoate <=> (S)-3-Methyl-2-oxopentanoic acid + H2O (R05070, EC 4.2.1.9). Catalysed by dihydroxy-acid dehydratase: C1N69_22285.
10. (S)-3-Methyl-2-oxopentanoic acid <=> L-Isoleucine. L-Isoleucine + 2-Oxoglutarate <=> (S)-3-Methyl-2-oxopentanoic acid + L-Glutamate (R02199, EC 2.6.1.42). Catalysed by branched-chain amino acid aminotransferase: C1N69_22290.

## Reaction sequence 2
1. Oxaloacetate + Acetyl-CoA => Citrate. Citrate + CoA <=> Acetyl-CoA + H2O + Oxaloacetate (R00351, EC 2.3.3.1). Catalysed by citrate synthase: gltA (C1N69_06375).
2. Citrate => Isocitrate. Citrate <=> cis-Aconitate + H2O (R01325, EC 4.2.1.3). Catalysed by aconitate hydratase 2 / 2-methylisocitrate dehydratase: acnB (C1N69_03700), acnB (C1N69_11745); aconitate hydratase A / 2-methylisocitrate dehydratase: acnA (C1N69_12510). Then: Isocitrate <=> cis-Aconitate + H2O (R01900, EC 4.2.1.3). Catalysed by aconitate hydratase 2 / 2-methylisocitrate dehydratase: acnB; aconitate hydratase A / 2-methylisocitrate dehydratase: acnA. Alternatively: Citrate <=> Isocitrate (R01324, EC 4.2.1.3). Catalysed by aconitate hydratase 2 / 2-methylisocitrate dehydratase: acnB; aconitate hydratase A / 2-methylisocitrate dehydratase: acnA.
3. Isocitrate => 2-Oxoglutarate. Isocitrate + NADP+ <=> Oxalosuccinate + NADPH + H+ (R01899, EC 1.1.1.42). Catalysed by isocitrate dehydrogenase: C1N69_08925. Then: Oxalosuccinate <=> 2-Oxoglutarate + CO2 (R00268, EC 1.1.1.42). Catalysed by isocitrate dehydrogenase: C1N69_08925. Alternatively: Isocitrate + NADP+ <=> 2-Oxoglutarate + CO2 + NADPH + H+ (R00267, EC 1.1.1.42). Catalysed by isocitrate dehydrogenase: C1N69_08925.

## Reaction sequence 3
1. L-Glutamate => N-Acetyl-L-glutamate. Acetyl-CoA + L-Glutamate <=> CoA + N-Acetyl-L-glutamate (R00259, EC 2.3.1.1). Catalysed by amino-acid N-acetyltransferase: C1N69_18465.
2. N-Acetyl-L-glutamate => N-Acetyl-L-glutamate 5-phosphate. ATP + N-Acetyl-L-glutamate <=> ADP + N-Acetyl-L-glutamate 5-phosphate (R02649, EC 2.7.2.8). Catalysed by acetylglutamate kinase: argB (C1N69_22410).
3. N-Acetyl-L-glutamate 5-phosphate => N-Acetyl-L-glutamate 5-semialdehyde. N-Acetyl-L-glutamate 5-semialdehyde + Orthophosphate + NADP+ <=> N-Acetyl-L-glutamate 5-phosphate + NADPH + H+ (R03443, EC 1.2.1.38). Catalysed by N-acetyl-gamma-glutamyl-phosphate reductase: C1N69_22415.
4. N-Acetyl-L-glutamate 5-semialdehyde => N-Acetylornithine. N-Acetylornithine + 2-Oxoglutarate <=> N-Acetyl-L-glutamate 5-semialdehyde + L-Glutamate (R02283, EC 2.6.1.11). Catalysed by acetylornithine/N-succinyldiaminopimelate aminotransferase: C1N69_21255.
5. N-Acetylornithine => L-Ornithine. N-Acetylornithine + H2O <=> Acetate + L-Ornithine (R00669, EC 3.5.1.16). Catalysed by acetylornithine deacetylase: C1N69_22420.

## Reaction sequence 4
1. 3-Methyl-2-oxobutanoic acid + Acetyl-CoA => alpha-Isopropylmalate. alpha-Isopropylmalate + CoA <=> Acetyl-CoA + 3-Methyl-2-oxobutanoic acid + H2O (R01213, EC 2.3.3.13). Catalysed by 2-isopropylmalate synthase: C1N69_03465, leuA (C1N69_17825).
2. alpha-Isopropylmalate => (2R,3S)-3-Isopropylmalate. alpha-Isopropylmalate <=> 2-Isopropylmaleate + H2O (R03968, EC 4.2.1.33). Catalysed by 3-isopropylmalate/(R)-2-methylmalate dehydratase large subunit: leuC (C1N69_03455); 3-isopropylmalate/(R)-2-methylmalate dehydratase small subunit: leuD (C1N69_03450). Then: (2R,3S)-3-Isopropylmalate <=> 2-Isopropylmaleate + H2O (R04001, EC 4.2.1.33). Catalysed by 3-isopropylmalate/(R)-2-methylmalate dehydratase large subunit: leuC; 3-isopropylmalate/(R)-2-methylmalate dehydratase small subunit: leuD.
3. (2R,3S)-3-Isopropylmalate => 4-Methyl-2-oxopentanoate. (2R,3S)-3-Isopropylmalate + NAD+ <=> (2S)-2-Isopropyl-3-oxosuccinate + NADH + H+ (R04426, EC 1.1.1.85). Catalysed by 3-isopropylmalate dehydrogenase: leuB (C1N69_03460). Then: 4-Methyl-2-oxopentanoate + CO2 <=> (2S)-2-Isopropyl-3-oxosuccinate (R01652). Non-enzymatic.

## Reaction sequence 5
1. Pyruvate + Thiamin diphosphate => 2-(alpha-Hydroxyethyl)thiamine diphosphate. Pyruvate + Thiamin diphosphate <=> 2-(alpha-Hydroxyethyl)thiamine diphosphate + CO2 (R00014, EC 1.2.4.1, 2.2.1.6). Catalysed by pyruvate dehydrogenase E1 component: aceE (C1N69_03665); acetolactate synthase I/II/III large subunit: C1N69_00160, C1N69_03480, alsS, C1N69_22300; acetolactate synthase I/III small subunit: C1N69_00165, C1N69_03485; acetolactate synthase II small subunit: C1N69_22295.
2. 2-(alpha-Hydroxyethyl)thiamine diphosphate + Enzyme N6-(lipoyl)lysine <=> [Dihydrolipoyllysine-residue acetyltransferase] S-acetyldihydrolipoyllysine + Thiamin diphosphate (R03270, EC 1.2.4.1). Catalysed by pyruvate dehydrogenase E1 component: aceE.
3. [Dihydrolipoyllysine-residue acetyltransferase] S-acetyldihydrolipoyllysine => Acetyl-CoA + Enzyme N6-(dihydrolipoyl)lysine. Acetyl-CoA + Enzyme N6-(dihydrolipoyl)lysine <=> CoA + [Dihydrolipoyllysine-residue acetyltransferase] S-acetyldihydrolipoyllysine (R02569, EC 2.3.1.12). Catalysed by pyruvate dehydrogenase E2 component (dihydrolipoyllysine-residue acetyltransferase): aceF (C1N69_03670).
- Alternative to steps 1-3: Pyruvate => Acetyl-CoA. Pyruvate + CoA + NAD+ <=> Acetyl-CoA + CO2 + NADH + H+ (R00209, EC 1.2.1.104). Catalysed by pyruvate dehydrogenase E1 component: aceE; dihydrolipoyl dehydrogenase: lpdA (C1N69_03675); pyruvate dehydrogenase E2 component (dihydrolipoyllysine-residue acetyltransferase): aceF. Alternatively: 2 Reduced ferredoxin + Acetyl-CoA + CO2 + 2 H+ <=> 2 Oxidized ferredoxin + Pyruvate + CoA (R01196, EC 1.2.7.1). Catalysed by pyruvate-ferredoxin/flavodoxin oxidoreductase: nifJ (C1N69_12060). Alternatively: Pyruvate + CoA + Oxidized flavodoxin <=> Acetyl-CoA + CO2 + Reduced flavodoxin (R10866, EC 1.2.8.1). Catalysed by pyruvate-ferredoxin/flavodoxin oxidoreductase: nifJ.
4. Enzyme N6-(dihydrolipoyl)lysine => Enzyme N6-(lipoyl)lysine. Enzyme N6-(dihydrolipoyl)lysine + NAD+ <=> Enzyme N6-(lipoyl)lysine + NADH + H+ (R07618, EC 1.8.1.4). Catalysed by dihydrolipoyl dehydrogenase: lpdA.

## Reaction sequence 6 (genes listed for only part of it)
1. L-Aspartate => 4-Phospho-L-aspartate. ATP + L-Aspartate <=> ADP + 4-Phospho-L-aspartate (R00480, EC 2.7.2.4). Catalysed by aspartate kinase: C1N69_01250.
2. 4-Phospho-L-aspartate => L-Aspartate 4-semialdehyde. L-Aspartate 4-semialdehyde + Orthophosphate + NADP+ <=> 4-Phospho-L-aspartate + NADPH + H+ (R02291, EC 1.2.1.11). Catalysed by aspartate-semialdehyde dehydrogenase: asd (C1N69_21530).
3. L-Aspartate 4-semialdehyde => L-2,4-Diaminobutanoate. L-Glutamate + L-Aspartate 4-semialdehyde <=> 2-Oxoglutarate + L-2,4-Diaminobutanoate (R06977, EC 2.6.1.76). Catalysed by diaminobutyrate-2-oxoglutarate transaminase: C1N69_15210.
4. L-2,4-Diaminobutanoate => N(gamma)-Acetyldiaminobutyrate. Reaction R06978. No gene is listed for this step.
5. N(gamma)-Acetyldiaminobutyrate => Ectoine. Reaction R06979. No gene is listed for this step.

## Reaction sequence 7 (genes listed for only part of it)
1. Pyruvate => (R)-2-Methylmalate. Reaction R07399. No gene is listed for this step.
2. (R)-2-Methylmalate => 2-Methylmaleate. (R)-2-Methylmalate <=> 2-Methylmaleate + H2O (R03896, EC 4.2.1.35). Catalysed by 3-isopropylmalate/(R)-2-methylmalate dehydratase large subunit: leuC; 3-isopropylmalate/(R)-2-methylmalate dehydratase small subunit: leuD.
3. 2-Methylmaleate => D-erythro-3-Methylmalate. 2-Methylmaleate + H2O <=> D-erythro-3-Methylmalate (R03898, EC 4.2.1.35). Catalysed by 3-isopropylmalate/(R)-2-methylmalate dehydratase large subunit: leuC; 3-isopropylmalate/(R)-2-methylmalate dehydratase small subunit: leuD.
4. D-erythro-3-Methylmalate => 2-Oxobutanoate. 2-Oxobutanoate + CO2 + NADH + H+ <=> D-erythro-3-Methylmalate + NAD+ (R00994, EC 1.1.1.85). Catalysed by 3-isopropylmalate dehydrogenase: leuB.

## Further reactions
- 2-Oxoglutarate <=> L-Glutamate. L-Alanine + 2-Oxoglutarate <=> Pyruvate + L-Glutamate (R00258, EC 2.6.1.2). Catalysed by alanine-synthesizing transaminase: C1N69_15865.
- Links 2-Oxoglutarate + L-Phenylalanine and L-Glutamate + Phenylpyruvate. L-Phenylalanine + 2-Oxoglutarate <=> Phenylpyruvate + L-Glutamate (R00694, EC 2.6.1.1). Catalysed by aspartate aminotransferase: C1N69_07595.
- Links 2-Oxoglutarate + L-Tyrosine and L-Glutamate + 3-(4-Hydroxyphenyl)pyruvate. L-Tyrosine + 2-Oxoglutarate <=> 3-(4-Hydroxyphenyl)pyruvate + L-Glutamate (R00734, EC 2.6.1.1). Catalysed by aspartate aminotransferase: C1N69_07595.
- 2-Oxoglutarate => Succinyl-CoA. 2-Oxoglutarate + CoA + NAD+ <=> Succinyl-CoA + CO2 + NADH + H+ (R08549, EC 1.2.1.105). Catalysed by 2-oxoglutarate dehydrogenase E1 component: C1N69_06410; dihydrolipoyl dehydrogenase: lpdA; 2-oxoglutarate dehydrogenase E2 component (dihydrolipoamide succinyltransferase): C1N69_06415.
- 2-Oxoadipate => Glutaryl-CoA. 2-Oxoadipate + CoA + NAD+ <=> Glutaryl-CoA + CO2 + NADH + H+ (R01933, EC 1.2.1.-). Catalysed by dihydrolipoyl dehydrogenase: lpdA; 2-oxoglutarate dehydrogenase E2 component (dihydrolipoamide succinyltransferase): C1N69_06415.
- 2-Oxoadipate <=> L-2-Aminoadipate. L-2-Aminoadipate + 2-Oxoglutarate <=> 2-Oxoadipate + L-Glutamate (R01939, EC 2.6.1.39). Catalysed by 2-aminoadipate transaminase: C1N69_17680.
- (S)-2-Acetolactate => (R)-Acetoin. (S)-2-Acetolactate <=> (R)-Acetoin + CO2 (R02948, EC 4.1.1.5). Catalysed by acetolactate decarboxylase: budA (C1N69_05705).
- 3-Methyl-2-oxobutanoic acid => 2-Methylpropanoyl-CoA. 3-Methyl-2-oxobutanoic acid + CoA + NAD+ <=> 2-Methylpropanoyl-CoA + CO2 + NADH + H+ (R01210, EC 1.2.1.25). Catalysed by dihydrolipoyl dehydrogenase: lpdA.
- 2-Oxobutanoate <=> (S)-2-Aminobutanoate. (S)-2-Aminobutanoate + 2-Oxoglutarate <=> 2-Oxobutanoate + L-Glutamate (R10991, EC 2.6.1.42). Catalysed by branched-chain amino acid aminotransferase: C1N69_22290.
- (S)-3-Methyl-2-oxopentanoic acid => (S)-2-Methylbutanoyl-CoA. (S)-3-Methyl-2-oxopentanoic acid + CoA + NAD+ <=> (S)-2-Methylbutanoyl-CoA + CO2 + NADH + H+ (R03171, EC 1.2.1.25). Catalysed by dihydrolipoyl dehydrogenase: lpdA.
- Oxaloacetate <=> L-Aspartate. L-Aspartate + 2-Oxoglutarate <=> Oxaloacetate + L-Glutamate (R00355, EC 2.6.1.1). Catalysed by aspartate aminotransferase: C1N69_07595.
- alpha-Isopropylmalate => (2R,3S)-3-Isopropylmalate. (2R,3S)-3-Isopropylmalate <=> alpha-Isopropylmalate (R10170, EC 4.2.1.33). Catalysed by 3-isopropylmalate/(R)-2-methylmalate dehydratase large subunit: leuC; 3-isopropylmalate/(R)-2-methylmalate dehydratase small subunit: leuD.
- (2R,3S)-3-Isopropylmalate => 4-Methyl-2-oxopentanoate. (2R,3S)-3-Isopropylmalate + NAD+ <=> 4-Methyl-2-oxopentanoate + CO2 + NADH + H+ (R10052, EC 1.1.1.85). Catalysed by 3-isopropylmalate dehydrogenase: leuB.
- 4-Methyl-2-oxopentanoate <=> L-Leucine. L-Leucine + 2-Oxoglutarate <=> 4-Methyl-2-oxopentanoate + L-Glutamate (R01090, EC 2.6.1.42). Catalysed by branched-chain amino acid aminotransferase: C1N69_22290.
- 4-Methyl-2-oxopentanoate => 3-Methylbutanoyl-CoA. 4-Methyl-2-oxopentanoate + CoA + NAD+ <=> 3-Methylbutanoyl-CoA + CO2 + NADH + H+ (R01651, EC 1.2.1.25). Catalysed by dihydrolipoyl dehydrogenase: lpdA.
- L-Alanine <=> Pyruvate. L-Alanine + Glyoxylate <=> Pyruvate + Glycine (R00369, EC 2.6.1.-). Catalysed by 2-aminoadipate transaminase: C1N69_17680.
- 2-(2'-Methylthio)ethylmalic acid <=> 3-(2'-Methylthio)ethylmalic acid (R08620, EC 4.2.1.170). Catalysed by 3-isopropylmalate/(R)-2-methylmalate dehydratase large subunit: leuC.
- Links 2-Oxo-5-methylthiopentanoic acid and Homomethionine. 2-Oxo-5-methylthiopentanoic acid + L-Amino acid <=> Homomethionine + 2-Oxo acid (R08622, EC 2.6.1.-). Catalysed by branched-chain amino acid aminotransferase: C1N69_22290.
- 2-(3'-Methylthio)propylmalic acid <=> 3-(3'-Methylthio)propylmalic acid (R08624, EC 4.2.1.170). Catalysed by 3-isopropylmalate/(R)-2-methylmalate dehydratase large subunit: leuC.
- Links 2-Oxo-6-methylthiohexanoic acid and Dihomomethionine. 2-Oxo-6-methylthiohexanoic acid + L-Amino acid <=> Dihomomethionine + 2-Oxo acid (R08626, EC 2.6.1.-). Catalysed by branched-chain amino acid aminotransferase: C1N69_22290.
- 2-(4'-Methylthio)butylmalic acid <=> 3-(4'-Methylthio)butylmalic acid (R08628, EC 4.2.1.170). Catalysed by 3-isopropylmalate/(R)-2-methylmalate dehydratase large subunit: leuC.
- 2-(5'-Methylthio)pentylmalic acid <=> 3-(5'-Methylthio)pentylmalic acid (R08634, EC 4.2.1.170). Catalysed by 3-isopropylmalate/(R)-2-methylmalate dehydratase large subunit: leuC.
- 2-(6'-Methylthio)hexylmalic acid <=> 3-(6'-Methylthio)hexylmalic acid (R08641, EC 4.2.1.170). Catalysed by 3-isopropylmalate/(R)-2-methylmalate dehydratase large subunit: leuC.
- 2-(7'-Methylthio)heptylmalic acid <=> 3-(7'-Methylthio)heptylmalic acid (R08645, EC 4.2.1.170). Catalysed by 3-isopropylmalate/(R)-2-methylmalate dehydratase large subunit: leuC.

This pathway is 2-Oxocarboxylic acid metabolism - Enterobacter sichuanensis.
KEGG pathway esh01210
Class: Pathway map

2-Oxocarboxylic acids, also called 2-oxo acids and alpha-keto acids, are the most elementary set of metabolites that includes pyruvate (2-oxopropanoate), 2-oxobutanoate, oxaloacetate (2-oxosuccinate) and 2-oxoglutarate. This diagram illustrates the architecture of chain extension and modification reaction modules for 2-oxocarboxylic acids. The chain extension module RM001 is a tricarboxylic pathway where acetyl-CoA derived carbon is used to extend the chain length by one. The chain modification modules RM002 (including RM032) and RM033, together with a reductive amination step (RC00006 or RC00036), generate basic and branched-chain amino acids, respectively. The modification module RM030 is used in the biosynthesis of glucosinolates, a class of plant secondary metabolites, for conversion to oxime followed by addition of thio-glucose moiety. Furthermore, the chain extension from 2-oxoadipate to 2-oxosuberate is followed by coenzyme B biosynthesis in methonogenic archaea.

## Modules complete in this genome
- Valine/isoleucine biosynthesis, pyruvate => valine / 2-oxobutanoate => isoleucine (M00019)
- Ornithine biosynthesis, glutamate => ornithine (M00028)
- Citrate cycle, first carbon oxidation, oxaloacetate => 2-oxoglutarate (M00010)
- Citrate cycle, second carbon oxidation, 2-oxoglutarate => oxaloacetate (M00011)
- Leucine biosynthesis, 2-oxoisovalerate => 2-oxoisocaproate (M00432)
- Pyruvate oxidation, pyruvate => acetyl-CoA (M00307)

## Related pathways
- Citrate cycle (TCA cycle); Arginine biosynthesis; Alanine, aspartate and glutamate metabolism; Glycine, serine and threonine metabolism; Cysteine and methionine metabolism; Valine, leucine and isoleucine biosynthesis; Lysine biosynthesis; Lysine degradation; Pyruvate metabolism; Propanoate metabolism; Methane metabolism
